Redox Metabolism in an organism or community that the file does not name
Subsystem of SRR9220420.asm1 (Gibbons-Lab/2021_microbiome_course_data), a genome-scale metabolic model of an organism or community that the file does not name. It holds 4 reactions and 5 genes.
The model file names no subsystems; reactions are grouped by the subsystem or pathway that their identifiers have in BiGG, VMH, KEGG or MetaCyc, so a group may be only a fragment of its pathway.

- Formaldehyde + H2O + NAD+ -> Formate + 2 H+ + NADH in the cytosol. Aldehyde dehydrogenase  formaldehyde  NAD (EC 1.2.1.46), encoded by k141_26_5 or k141_68_9. Rhea 16425, 16426; KEGG R00604; MetaNetX MNXR95732.
- Ethanolamine + Reduced FMN + O2 -> Acetaldehyde + FMN C17H19N4O9P + Nitrite + 6 H+ in the cytosol. Nitronate Monooxygenase, encoded by k141_20_40.
- Carboxymycobactin T (R=8 carbon, final carbon is carboxyl group) [cytosol] + Iron (Fe3+) [extracellular space] -> Iron(III) chelated carboxymycobactin T (R=8 carbon, final carbon is carboxyl group) [cytosol]. CMCBTFL, encoded by k141_48_69 and k141_70_48. MetaNetX MNXR96798.
- Iron(III) chelated carboxymycobactin T (R=8 carbon, final carbon is carboxyl group) -> Carboxymycobactin T (R=8 carbon, final carbon is carboxyl group) + Iron (Fe3+) + H+ in the cytosol. CMCBTFU, encoded by k141_48_69 and k141_70_48. MetaNetX MNXR96799.

Genes: k141_26_5, k141_68_9, k141_48_69, k141_70_48, k141_20_40